AGORA2 Staphylococcus aureus subsp aureus CBD 635: Squalene and cholesterol synthesis
Organism: Staphylococcus aureus subsp aureus CBD 635
5 reactions and 5 genes.

reaction | equation | compartment | EC | gene rule | PMID
HMGCOAS: Hydroxymethylglutaryl CoA synthase | CoA + H+ + Hydroxymethylglutaryl-CoA ⇌ Acetoacetyl-CoA + Acetyl-CoA + H2O | cytosol | 2.3.3.10 | L230_RS18530 | -
MEVK1c: Mevalonate Kinase (ATP) Cytosol | ATP + (R)-mevalonate → (R)-5-phosphonatomevalonate(3-) + ADP + H+ | cytosol | - | L230_RS17670 | -
PMEVKc: Phosphomevalonate Kinase, Cytosol | (R)-5-phosphonatomevalonate(3-) + ATP → (R)-5-Diphosphomevalonate + ADP | cytosol | - | L230_RS17660 | -
DPMVDc: Diphosphomevalonate Decarboxylase, Cytosol | (R)-5-Diphosphomevalonate + ATP → ADP + CO2 + Isopentenyl diphosphate + phosphate | cytosol | - | L230_RS17665 | -
IPDDI: Isopentenyl-Diphosphate D-Isomerase | Isopentenyl diphosphate ⇌ Dimethylallyl diphosphate | cytosol | 5.3.3.2 | L230_RS16730 | -